A KEGG organism pathway
Organism: Corynebacterium testudinoris (Prokaryotes > Bacteria > Actinomycetota > Corynebacterium)
Genes are placed on KEGG's reference pathway by orthology. The organism may not use every step.

[Reaction sequence 1]
1) D-Fructose 6-phosphate => D-Glucosamine 6-phosphate. L-Glutamine + D-Fructose 6-phosphate <=> L-Glutamate + D-Glucosamine 6-phosphate (R00768, EC 2.6.1.16). Catalysed by glutamine---fructose-6-phosphate transaminase (isomerizing): glmS (CTEST_02390).
2) D-Glucosamine 6-phosphate => alpha-D-Glucosamine 1-phosphate. alpha-D-Glucosamine 1-phosphate <=> D-Glucosamine 6-phosphate (R02060, EC 5.4.2.10). Catalysed by phosphoglucosamine mutase: glmM (CTEST_02365).
3) alpha-D-Glucosamine 1-phosphate => N-Acetyl-alpha-D-glucosamine 1-phosphate. Acetyl-CoA + alpha-D-Glucosamine 1-phosphate <=> CoA + N-Acetyl-alpha-D-glucosamine 1-phosphate (R05332, EC 2.3.1.157). Catalysed by bifunctional UDP-N-acetylglucosamine pyrophosphorylase / glucosamine-1-phosphate N-acetyltransferase: glmU (CTEST_04170).
4) N-Acetyl-alpha-D-glucosamine 1-phosphate => UDP-N-acetyl-alpha-D-glucosamine. UTP + N-Acetyl-alpha-D-glucosamine 1-phosphate <=> Diphosphate + UDP-N-acetyl-alpha-D-glucosamine (R00416, EC 2.7.7.23). Catalysed by bifunctional UDP-N-acetylglucosamine pyrophosphorylase / glucosamine-1-phosphate N-acetyltransferase: glmU.
5) UDP-N-acetyl-alpha-D-glucosamine => UDP-N-acetyl-3-(1-carboxyvinyl)-D-glucosamine. Phosphoenolpyruvate + UDP-N-acetyl-alpha-D-glucosamine <=> UDP-N-acetyl-3-(1-carboxyvinyl)-D-glucosamine + Orthophosphate (R00660, EC 2.5.1.7). Catalysed by UDP-N-acetylglucosamine 1-carboxyvinyltransferase: murA (CTEST_11050).
6) UDP-N-acetyl-3-(1-carboxyvinyl)-D-glucosamine => UDP-N-acetylmuramate. UDP-N-acetylmuramate + NAD+ <=> UDP-N-acetyl-3-(1-carboxyvinyl)-D-glucosamine + NADH + H+ (R03191, EC 1.3.1.98). Catalysed by UDP-N-acetylmuramate dehydrogenase: murB2 (CTEST_01510). Alternatively: UDP-N-acetylmuramate + NADP+ <=> UDP-N-acetyl-3-(1-carboxyvinyl)-D-glucosamine + NADPH + H+ (R03192, EC 1.3.1.98). Catalysed by UDP-N-acetylmuramate dehydrogenase: murB2.

[Reaction sequence 2]
1) alpha-D-Glucose => alpha-D-Glucose 6-phosphate. ATP + alpha-D-Glucose <=> ADP + alpha-D-Glucose 6-phosphate (R01786, EC 2.7.1.2). Catalysed by glucokinase: glkA (CTEST_09045), CTEST_11465. Alternatively: Polyphosphate + alpha-D-Glucose <=> Polyphosphate + alpha-D-Glucose 6-phosphate (R02189, EC 2.7.1.63). Catalysed by polyphosphate glucokinase: ppgK (CTEST_07635).
2) alpha-D-Glucose 6-phosphate => D-Glucose 1-phosphate. D-Glucose 1-phosphate <=> alpha-D-Glucose 6-phosphate (R00959, EC 5.4.2.2). Catalysed by phosphoglucomutase: celB (CTEST_11005).
3) D-Glucose 1-phosphate => UDP-glucose. UTP + D-Glucose 1-phosphate <=> Diphosphate + UDP-glucose (R00289, EC 2.7.7.9). Catalysed by UTP--glucose-1-phosphate uridylyltransferase: gtaB (CTEST_03820).

[Reaction sequence 3]
1) D-Glucose 1-phosphate => dTDP-glucose. dTTP + D-Glucose 1-phosphate <=> Diphosphate + dTDP-glucose (R02328, EC 2.7.7.24). Catalysed by glucose-1-phosphate thymidylyltransferase: rmlA (CTEST_01395).
2) dTDP-glucose => dTDP-4-oxo-6-deoxy-D-glucose. dTDP-glucose <=> dTDP-4-oxo-6-deoxy-D-glucose + H2O (R06513, EC 4.2.1.46). Catalysed by dTDP-glucose 4,6-dehydratase: rmlB (CTEST_01405).
3) dTDP-4-oxo-6-deoxy-D-glucose <=> dTDP-4-dehydro-beta-L-rhamnose (R06514, EC 5.1.3.13). Catalysed by dTDP-4-dehydrorhamnose 3,5-epimerase/reductase: CTEST_01400.
4) dTDP-4-dehydro-beta-L-rhamnose => dTDP-L-rhamnose. dTDP-L-rhamnose + NADP+ <=> dTDP-4-dehydro-beta-L-rhamnose + NADPH + H+ (R02777, EC 1.1.1.133). Catalysed by dTDP-4-dehydrorhamnose 3,5-epimerase/reductase: CTEST_01400.

[Reaction sequence 4]
1) D-Fructose 6-phosphate <=> D-Mannose 6-phosphate. D-Mannose 6-phosphate <=> D-Fructose 6-phosphate (R00772, EC 5.3.1.8). Catalysed by mannose-6-phosphate isomerase: manA (CTEST_03120).
2) D-Mannose 6-phosphate <=> D-Mannose 1-phosphate (R01818, EC 5.4.2.8). Catalysed by phosphomannomutase: pmmA (CTEST_03110), pmmB (CTEST_08505).
3) D-Mannose 1-phosphate => GDP-mannose. GTP + D-Mannose 1-phosphate <=> Diphosphate + GDP-mannose (R00885, EC 2.7.7.13). Catalysed by mannose-1-phosphate guanylyltransferase: CTEST_03090.

[Reaction sequence 5]
1) UDP-glucose <=> UDP-alpha-D-galactose (R00291, EC 5.1.3.2). Catalysed by UDP-glucose 4-epimerase: galE1 (CTEST_01375), galE (CTEST_07690).
2) UDP-alpha-D-galactose <=> UDP-alpha-D-galactofuranose (R00505, EC 5.4.99.9). Catalysed by UDP-galactopyranose mutase: glf (CTEST_12435).

[Further reactions]
- UDP-glucose => UDP-glucuronate. UDP-glucose + H2O + 2 NAD+ <=> UDP-glucuronate + 2 NADH + 2 H+ (R00286, EC 1.1.1.22). Catalysed by UDPglucose 6-dehydrogenase: CTEST_12230.
- alpha-D-Galactose => alpha-D-Galactose 1-phosphate. ATP + alpha-D-Galactose <=> ADP + alpha-D-Galactose 1-phosphate (R01092, EC 2.7.1.6). Catalysed by galactokinase: galK (CTEST_09295).
- D-Glucose 1-phosphate => ADP-glucose. ATP + D-Glucose 1-phosphate <=> Diphosphate + ADP-glucose (R00948, EC 2.7.7.27). Catalysed by glucose-1-phosphate adenylyltransferase: glgC (CTEST_04910).
- alpha-D-Glucose 6-phosphate <=> D-Fructose 6-phosphate (R13199, EC 5.3.1.9). Catalysed by glucose-6-phosphate isomerase: pgi (CTEST_03650).
- UDP-L-arabinose <=> UDP-L-arabinofuranose (R09009, EC 5.4.99.9). Catalysed by UDP-galactopyranose mutase: glf.

The pathway described above: Biosynthesis of nucleotide sugars - Corynebacterium testudinoris
KEGG pathway cted01250
Class: Pathway map

[Modules complete in this genome]
- UDP-Glc biosynthesis, Glc => UDP-Glc (M00549)
- dTDP-L-Rha biosynthesis, Glc-1P => dTDP-L-Rha (M00793)
- UDP-GlcNAc biosynthesis, prokaryotes, Fru-6P => UDP-GlcNAc (M00909)
- UDP-MurNAc biosynthesis, Fru-6P => UDP-MurNAc (M00995)
- UDP-Galf biosynthesis, UDP-Glc => UDP-Galf (M01004)
- GDP-Man biosynthesis, Fru-6P => GDP-Man (M01000)
